Cardiolipin Biosynthesis CL(15:0/i-18:0/19:0/a-21:0) (SMP0301369)

Organism: Mus musculus
Category: Metabolite Pathway / Metabolic

Description
Cardiolipin (CL) is an important component of the inner mitochondrial membrane where it constitutes about 20% of the total lipid composition. It is essential for the optimal function of numerous enzymes that are involved in mitochondrial energy metabolism (Wikipedia). Cardiolipin biosynthesis occurs mainly in the mitochondria, but there also exists an alternative synthesis route for CDP-diacylglycerol that takes place in the endoplasmic reticulum. This second route may supplement this pathway. All membrane-localized enzymes are coloured dark green in the image. First, dihydroxyacetone phosphate (or glycerone phosphate) from glycolysis is used by the cytosolic enzyme glycerol-3-phosphate dehydrogenase [NAD(+)] to synthesize sn-glycerol 3-phosphate. Second, the mitochondrial outer membrane enzyme glycerol-3-phosphate acyltransferase esterifies an acyl-group to the sn-1 position of sn-glycerol 3-phosphate to form 1-acyl-sn-glycerol 3-phosphate (lysophosphatidic acid or LPA). Third, the enzyme 1-acyl-sn-glycerol-3-phosphate acyltransferase converts LPA into phosphatidic acid (PA or 1,2-diacyl-sn-glycerol 3-phosphate) by esterifying an acyl-group to the sn-2 position of the glycerol backbone. PA is then transferred to the inner mitochondrial membrane to continue cardiolipin synthesis. Fourth, magnesium-dependent phosphatidate cytidylyltransferase catalyzes the conversion of PA into CDP-diacylglycerol. Fifth, CDP-diacylglycerol--glycerol-3-phosphate 3-phosphatidyltransferase synthesizes phosphatidylglycerophosphate (PGP). Sixth, phosphatidylglycerophosphatase and protein-tyrosine phosphatase dephosphorylates PGP to form phosphatidylglycerol (PG). Last, cardiolipin synthase catalyzes the synthesis of cardiolipin by transferring a phosphatidyl group from a second CDP-diacylglycerol to PG. It requires a divalent metal cation cofactor.

References
PMID 3027100, PMID 3755721, PMID 3015943, PMID 1721057, PMID 16682971, PMID 16141072